One subsystem of AGORA2 Escherichia coli DEC14A, a genome-scale metabolic model of Escherichia coli DEC14A, version 2.01: 6 reactions and 8 genes.

1. GTP:alpha-D-glucose-1-phosphate guanylyltransferase
   D-Glucose 1-phosphate + GTP + H+ → GDP-glucose + Diphosphate  (cytosol)
   Genes: BE34_RS17575 or WP_000011589.1

2. CDP-3,6-dideoxy-D-glucose 2-epimerase
   CDP-3,6-dideoxy-D-glucose ⇌ CDP-3,6-dideoxy-D-mannose  (cytosol)
   Genes: WP_000866669.1 or BE34_RS03195

3. ADP:glucose-1-phosphate adenylyltransferase
   ADP + D-Glucose 1-phosphate + H+ ⇌ ADP alpha-D-glucoside(2-) + phosphate  (cytosol)
   Genes: WP_001090361.1

4. Glucose-1-Phosphate Thymidylyltransferase, EC 2.7.7.24
   dTTP + D-Glucose 1-phosphate + H+ → dTDP-glucose(2-) + Diphosphate  (cytosol)
   Genes: BE34_RS20320
   MetaNetX MNXR69063

5. DTDPglucose 4, 6-Dehydratase, EC 4.2.1.46
   dTDP-glucose(2-) → dTDP-4-dehydro-6-deoxy-alpha-D-glucose(2-) + H2O  (cytosol)
   MetaNetX MNXR5009

6. ATP:D-ribose-5-phosphate 1-phosphotransferase
   ATP + alpha-D-Ribose 5-phosphate ⇌ ADP + H+ + D-Ribose 1,5-bisphosphate  (cytosol)
   Genes: WP_000068079.1 or BE34_RS16165

Subsystem: Nucleotide sugar metabolism